AGORA2 Enterococcus faecium LCT EF20: Folate metabolism
Organism: Enterococcus faecium LCT EF20
21 reactions and 24 genes.

reaction | equation | compartment | EC | gene rule | PMID
5-Formyltetrahydrofolate:L-glutamate N-formiminotransferase | 5-formyltetrahydrofolate(2-) + L-glutamate <=> proton + N-Formyl-L-glutamate + 5,6,7,8-Tetrahydrofolate | cytosol | - | WP_002293059.1 or D448_RS0109505 | -
Dihydrofolate Reductase | 7,8-Dihydrofolate + proton + Nicotinamide adenine dinucleotide phosphate - reduced <=> Nicotinamide adenine dinucleotide phosphate + 5,6,7,8-Tetrahydrofolate | cytosol | 1.5.1.3 | 1245477.3.1487_12.peg or 1245477.3.1974_12.peg or 1245477.3.635_12.peg | -
TetrahydrofolateL-glutamate gamma-ligase (ADP-forming) | ATP + L-glutamate + 5,6,7,8-Tetrahydrofolate => ADP + proton + hydrogenphosphate + Tetrahydrofolyl-[Glu](2) | cytosol | 6.3.2.17 | 1245477.3.2327_11_19.peg | -
Formate-Tetrahydrofolate Ligase | ATP + Formate + 5,6,7,8-Tetrahydrofolate => 10-Formyltetrahydrofolate + ADP + hydrogenphosphate | cytosol | 6.3.2.17 | WP_002335691.1 or D448_RS0106415 | -
Folylpolyglutamate Synthetase (10Fthf) | 10-Formyltetrahydrofolate + ATP + 4 L-glutamate => 10-formyltetrahydrofolate-[Glu](5) + ADP + 3 Water + proton + hydrogenphosphate | cytosol | 6.3.2.17 | D448_RS0112190 and D448_RS0112190 | -
Methenyltetrahydrofolate Cyclohydrolase | Water + 5,10-Methenyltetrahydrofolate <=> 10-Formyltetrahydrofolate + proton | cytosol | 3.5.4.9 | (D448_RS0106415 or WP_002335691.1) or (D448_RS0103905 and D448_RS0103905) | -
Glutamate formiminotransferase (EC 2.1.2.5) @ Glutamate formyltransferase | 5-Formiminotetrahydrofolate + L-glutamate <=> N-Formimidoyl-L-glutamate + proton + 5,6,7,8-Tetrahydrofolate | cytosol | 2.1.2.5 | WP_002293059.1 or D448_RS0109505 | -
Glycine Cleavage System | Glycine + Nicotinamide adenine dinucleotide + 5,6,7,8-Tetrahydrofolate => Carbon dioxide + 5,10-Methylenetetrahydrofolate + Nicotinamide adenine dinucleotide - reduced + Ammonium | cytosol | 2.1.2.10 | D448_RS0112430 or WP_002292223.1 | -
methylenetetrahydrofolate reductase NADPH2 | 5-Methyltetrahydrofolate + Nicotinamide adenine dinucleotide phosphate <=> 2 proton + 5,10-Methylenetetrahydrofolate + Nicotinamide adenine dinucleotide phosphate - reduced | cytosol | 1.5.1.20 | - | -
Methylenetetrahydrofolate Dehydrogenase (NADP) | 5,10-Methylenetetrahydrofolate + Nicotinamide adenine dinucleotide phosphate <=> 5,10-Methenyltetrahydrofolate + Nicotinamide adenine dinucleotide phosphate - reduced | cytosol | 1.5.1.5 | D448_RS0103905 and D448_RS0103905 | -
aminomethyltransferase | 5-formyltetrahydrofolate(2-) + proton <=> Water + 5,10-Methenyltetrahydrofolate | cytosol | - | WP_002292223.1 or D448_RS0112430 | -
rxn03005 | N2-Formyl-N1-(5-phospho-D-ribosyl)glycinamide + 2 proton + 5,6,7,8-Tetrahydrofolate <=> N1-(5-Phospho-D-ribosyl)glycinamide + Water + 5,10-Methenyltetrahydrofolate | cytosol | - | D448_RS0112430 or WP_002292223.1 | -
Meso-diaminopimelate D-dehydrogenase | meso-2,6-Diaminoheptanedioate + Water + Nicotinamide adenine dinucleotide phosphate <=> proton + L-2-Amino-6-oxopimelate + Nicotinamide adenine dinucleotide phosphate - reduced + Ammonium | cytosol | 1.4.1.16 | 1245477.3.207.peg | -
dihydropteroate synthase | 2-Amino-4-hydroxy-6-hydroxymethyl-7,8-dihydropteridine + 4-Aminobenzoate => Dihydropteroate + Water | cytosol | 2.5.1.15 | WP_002329283.1 | -
dihydrofolate synthase | ATP + Dihydropteroate + L-glutamate => ADP + 7,8-Dihydrofolate + proton + hydrogenphosphate | cytosol | 6.3.2.12 | 1245477.3.2327_11_19.peg | -
dihydrofolate reductase | 7,8-Dihydrofolate + Nicotinamide adenine dinucleotide phosphate <=> Folate + Nicotinamide adenine dinucleotide phosphate - reduced | cytosol | 1.5.1.3 | D448_RS0107940 or D448_RS0103645 or WP_002329360.1 or WP_002329440.1 or D448_RS0110395 or WP_002290193.1 | -
5-Formethyltetrahydrofolate Cyclo-Ligase | 5-formyltetrahydrofolate(2-) + ATP => ADP + 5,10-Methenyltetrahydrofolate + hydrogenphosphate | cytosol | 6.3.3.2 | WP_016853217.1 or D448_RS0107915 | -
GTP 7, 8-8, 9-Dihydrolase | GTP + Water => Formamidopyrimidine nucleoside triphosphate | cytosol | 3.5.4.16 | WP_002291345.1 or D448_RS0105075 | -
Formamidopyrimidine Nucleoside Triphosphate 7, 8-8, 9-Dihydrolase | Formamidopyrimidine nucleoside triphosphate + Water => 2,5-Diaminopyrimidine nucleoside triphosphate + Formate + proton | cytosol | 3.5.4.16 | D448_RS0105075 or WP_002291345.1 | -
GTP 7, 8-8, 9-Dihydrolase | 2,5-Diaminopyrimidine nucleoside triphosphate => 2,5-Diamino-6-(5-triphosphoryl-3,4-trihydroxy-2-oxopentyl)- amino-4-oxopyrimidine | cytosol | 3.5.4.16 | WP_002291345.1 or D448_RS0105075 | -
2-Amino-4-Hydroxy-6- (Erythro-1, 2, 3-Trihydroxypropyl) Dihydropteridine Triphosphate 7, 8-8, 9-Dihydrolase | 7,8-dihydroneopterin 3-triphosphate(4-) + Water => 2,5-Diamino-6-(5-triphosphoryl-3,4-trihydroxy-2-oxopentyl)- amino-4-oxopyrimidine | cytosol | 3.5.4.16 | D448_RS0105075 or WP_002291345.1 | -

Genes: WP_002293059.1, D448_RS0109505, 1245477.3.207.peg, D448_RS0107940, D448_RS0103645, WP_002329360.1, WP_002329440.1, D448_RS0110395, WP_002290193.1, 1245477.3.1487_12.peg, 1245477.3.1974_12.peg, 1245477.3.635_12.peg, 1245477.3.2327_11_19.peg, WP_002329283.1, WP_002292223.1, D448_RS0112430, D448_RS0112190, WP_016853217.1, D448_RS0107915, WP_002335691.1, D448_RS0106415, D448_RS0103905, WP_002291345.1, D448_RS0105075